Organism: Methylobacterium radiotolerans JCM 2831
Category: Metabolite Pathway / Metabolic
Propagated by homology from SMP0002042

Summary
The biosynthesis of thiamin begins with a PRPP being degraded by reacting with a water molecule and an L-glutamine through a amidophosphoribosyl transferase resulting in the release of an L-glutamate, a diphosphate and a 5-phospho-beta-d-ribosylamine(PRA). The latter compound, PRA, is further degrade through a phosphoribosylamine glycine ligase by reacting with a glycine and an ATP. This reaction results in the release of a hydrogen ion, an ADP, a phosphate and a N1-(5-phospho-beta-d-ribosyl)glycinamide(GAR). GAR can be metabolized by two different phosphoribosylglycinamide formyltransferase. GAR reacts with a N10-formyl tetrahydrofolate, in this case 10-formyl-tetrahydrofolate mono-L-glutamate, through a phosphoribosylglycinamide formyltransferase 1 resulting in the release of a hydroge ion, a tetrahydrofolate and a N2-formyl-N1-(5-phospho-Beta-D-ribosyl)glycinamide(FGAR). On the other hand, GAR can react with a formate and an ATP molecule through a phosphoribosylglycinamide formyltransferase 2 resulting in a release of a ADP, a phosphate, a hydrogen ion and a FGAR. The FGAR compound gets degraded by interacting with a water molecule, an L-glutamine and an ATP molecule thorugh a phosphoribosylformylglycinamide synthase resulting in the release of a L-glutamate, a phosphate, an ADP molecule, a hydrogen ion and a 2-(formamido)-N1-(5-phopho-Beta-D-ribosyl)acetamidine (FGAM). This compound is further degraded by reacting with an ATP molecule through a phosphoribosylformylglycinamide cyclo-ligase resulting in the release of a phosphate, an ADP, a hydrogen ion and a 5-amino-1-(5-phospho-beta-d-ribosyl)imidazole (AIR). The AIR molecule is degraded by reacting with a S-adenosyl-L-methionine through a HMP-P synthase resulting in the release of 3 hydrogen ions, a carbon monoxide, a formate molecule, L-methionine, 5'-deoxyadenosine and 4- amino-2-methyl-5-phophomethylpyrimidine (HMP-P). This resulting compound is phosphorylated thorugh a ATP driven phosphohydroxymethylpyrimidine kinase resulting in the release of an ADP and 4-amino-2-methyl-5-diphosphomethylpyrimidine (HMP-PP). The resulting compound interacts with a thiazole tautomer and 2 hydrogen ion through a Thiamine phosphate synthase resulting in the release of a pyrophosphate, a carbon dioxide molecule and Thiamin phosphate. This compound is phosphorylated through an ATP driven thiamin monophosphate kinase resulting in a release of an ADP and a thiamin diphosphate.

Pathway: Thiamine Pyrophosphate Biosynthesis (SMP0469920)